Tryptophan metabolism in Salmonella enterica subsp enterica serovar Enteritidis str CDC 2010K 1729
Subsystem of AGORA2 Salmonella enterica subsp enterica serovar Enteritidis str CDC 2010K 1729, a genome-scale metabolic model of Salmonella enterica subsp enterica serovar Enteritidis str CDC 2010K 1729, version 2.01. It holds 9 reactions and 12 genes.

1. Acetyl Coenzyme A C-Acetyltransferase, EC 2.3.1.9
   2 Acetyl-CoA <-> Acetoacetyl-CoA + CoA  (cytosol)
   Genes: (SEEE1729_RS24975 or SEEE1729_RS27635) or (SEEE1729_RS24975 or SEEE1729_RS44765 or SEEE1729_RS27635)

2. anthranilate synthase, EC 4.1.3.27
   chorismate + L-glutamine -> anthranilate + L-glutamate + H+ + Pyruvate  (cytosol)
   Genes: 885383.3.2209_2_5.peg or 885383.3.2210_1.peg

3. anthranilate phosphoribosyltransferase, EC 2.4.2.18
   anthranilate + 5-Phospho-alpha-D-ribose 1-diphosphate -> Diphosphate + N-(5-Phospho-D-ribosyl)anthranilate  (cytosol)
   Genes: 885383.3.2209_2_5.peg

4. phosphoribosylanthranilate isomerase, EC 5.3.1.24
   N-(5-Phospho-D-ribosyl)anthranilate <-> 1-(2-Carboxyphenylamino)-1-deoxy-D-ribulose 5-phosphate  (cytosol)
   Genes: 885383.3.2208_9_6.peg

5. indole-3-glycerol-phosphate synthase, EC 4.1.1.48
   1-(2-Carboxyphenylamino)-1-deoxy-D-ribulose 5-phosphate + H+ -> C-(3-Indolyl)-glycerol 3-phosphate + CO2 + H2O  (cytosol)
   Genes: 885383.3.2208_9_6.peg

6. tryptophan synthase (indoleglycerol phosphate), EC 4.2.1.20
   C-(3-Indolyl)-glycerol 3-phosphate + L-serine -> Glyceraldehyde 3-phosphate + H2O + L-tryptophan  (cytosol)
   Genes: 885383.3.2206_10.peg or 885383.3.2207_11.peg

7. (1S,2R)-1-C-(indol-3-yl)glycerol 3-phosphate, EC 4.2.1.20
   C-(3-Indolyl)-glycerol 3-phosphate <-> Glyceraldehyde 3-phosphate + Indole  (cytosol)
   Genes: SEEE1729_RS34510 and SEEE1729_RS34515

8. tryptophan synthase (indole), EC 4.2.1.122, 4.2.1.20
   Indole + L-serine -> H2O + L-tryptophan  (cytosol)
   Genes: SEEE1729_RS34515 and SEEE1729_RS34510

9. anthranilate synthase 2, EC 4.1.3.27
   chorismate + Ammonium -> anthranilate + H2O + H+ + Pyruvate  (cytosol)
   Genes: SEEE1729_RS34525 and SEEE1729_RS34530